GCA_003697165.2 (dienerlab/2026_strain_course): ribose phosphorylation
Organism: an organism or community that the file does not name
3 reactions and 3 genes.

- ATP + D-Ribose → H+ + ADP + ribose-5-phosphate in the cytosol. ATP:D-ribose 5-phosphotransferase (EC 2.7.1.15), encoded by CP033092_2_4539.
- ATP + Thyminose → H+ + ADP + deoxyribose-5-phosphate in the cytosol. Deoxyribokinase (EC 2.7.1.15), no gene assigned.
- Ribose ⇌ beta-D-Ribofuranose in the cytosol. D-ribose pyranase (EC 5.4.99.62), encoded by CP033092_2_1001 or CP033092_2_4543.